# Cardiolipin Biosynthesis CL(22:5(4Z,7Z,10Z,13Z,16Z)/22:5(7Z,10Z,13Z,16Z,19Z)/18:4(6Z,9Z,12Z,15Z)/18:2(9Z,12Z)) (SMP0255255)

Organism: Homo sapiens
Category: Metabolite Pathway / Metabolic

## Summary
Cardiolipin (CL) is an important component of the inner mitochondrial membrane where it constitutes about 20% of the total lipid composition. It is essential for the optimal function of numerous enzymes that are involved in mitochondrial energy metabolism (Wikipedia). Cardiolipin biosynthesis occurs mainly in the mitochondria, but there also exists an alternative synthesis route for CDP-diacylglycerol that takes place in the endoplasmic reticulum. This second route may supplement this pathway. All membrane-localized enzymes are coloured dark green in the image. First, dihydroxyacetone phosphate (or glycerone phosphate) from glycolysis is used by the cytosolic enzyme glycerol-3-phosphate dehydrogenase [NAD(+)] to synthesize sn-glycerol 3-phosphate. Second, the mitochondrial outer membrane enzyme glycerol-3-phosphate acyltransferase esterifies an acyl-group to the sn-1 position of sn-glycerol 3-phosphate to form 1-acyl-sn-glycerol 3-phosphate (lysophosphatidic acid or LPA). Third, the enzyme 1-acyl-sn-glycerol-3-phosphate acyltransferase converts LPA into phosphatidic acid (PA or 1,2-diacyl-sn-glycerol 3-phosphate) by esterifying an acyl-group to the sn-2 position of the glycerol backbone. PA is then transferred to the inner mitochondrial membrane to continue cardiolipin synthesis. Fourth, magnesium-dependent phosphatidate cytidylyltransferase catalyzes the conversion of PA into CDP-diacylglycerol. Fifth, CDP-diacylglycerol--glycerol-3-phosphate 3-phosphatidyltransferase synthesizes phosphatidylglycerophosphate (PGP). Sixth, phosphatidylglycerophosphatase and protein-tyrosine phosphatase dephosphorylates PGP to form phosphatidylglycerol (PG). Last, cardiolipin synthase catalyzes the synthesis of cardiolipin by transferring a phosphatidyl group from a second CDP-diacylglycerol to PG. It requires a divalent metal cation cofactor.

## References
PMID 16678169, PMID 21173190, PMID 22409430, PMID 18238778, PMID 16460752, PMID 24549054, PMID 7772607, PMID 14702039, PMID 17974005